# Microbial metabolism in diverse environments - Erythrobacter sp. SDW2
KEGG pathway erys01120
Organism: Erythrobacter sp. SDW2 (Prokaryotes > Bacteria > Alphaproteobacteria > Erythrobacter)
The steps and any description are KEGG's general ones. This genome's genes are matched to them by orthology.
Only part of this genome's gene assignments is listed here.
Class: Pathway map

## Pentose phosphate pathway, non-oxidative phase, fructose-6P => ribose-5P (module M00007, complete in this genome)
Step 1: D-Fructose 6-phosphate + D-Glyceraldehyde 3-phosphate <=> D-Erythrose 4-phosphate + D-Xylulose 5-phosphate (R01067, EC 2.2.1.1). Catalysed by transketolase: tkt (LY632_09550).
Step 2: D-Erythrose 4-phosphate + D-Fructose 6-phosphate <=> Sedoheptulose 7-phosphate + D-Glyceraldehyde 3-phosphate. Sedoheptulose 7-phosphate + D-Glyceraldehyde 3-phosphate <=> D-Erythrose 4-phosphate + D-Fructose 6-phosphate (R08575, EC 2.2.1.2). Catalysed by transaldolase: fsa (LY632_06095).
Step 3: Sedoheptulose 7-phosphate + D-Glyceraldehyde 3-phosphate <=> D-Ribose 5-phosphate + D-Xylulose 5-phosphate (R01641, EC 2.2.1.1). Catalysed by transketolase: tkt.
Step 4: D-Xylulose 5-phosphate <=> D-Ribulose 5-phosphate. D-Ribulose 5-phosphate <=> D-Xylulose 5-phosphate (R01529, EC 5.1.3.1). Catalysed by ribulose-phosphate 3-epimerase: rpe (LY632_02175).
Step 5: D-Ribulose 5-phosphate <=> D-Ribose 5-phosphate. D-Ribose 5-phosphate <=> D-Ribulose 5-phosphate (R01056, EC 5.3.1.6). Catalysed by ribose 5-phosphate isomerase B: rpiB (LY632_09105).

## Entner-Doudoroff pathway, glucose-6P => glyceraldehyde-3P + pyruvate (module M00008, complete in this genome)
Step 1: beta-D-Glucose 6-phosphate <=> D-Glucono-1,5-lactone 6-phosphate. beta-D-Glucose 6-phosphate + NADP+ <=> D-Glucono-1,5-lactone 6-phosphate + NADPH + H+ (R02736, EC 1.1.1.363, 1.1.1.49). Catalysed by glucose-6-phosphate 1-dehydrogenase: zwf (LY632_13285).
Step 2: D-Glucono-1,5-lactone 6-phosphate <=> 6-Phospho-D-gluconate. Reaction R02035.
Step 3: 6-Phospho-D-gluconate <=> 2-Dehydro-3-deoxy-6-phospho-D-gluconate. 6-Phospho-D-gluconate <=> 2-Dehydro-3-deoxy-6-phospho-D-gluconate + H2O (R02036, EC 4.2.1.12). Catalysed by phosphogluconate dehydratase: edd (LY632_13290).
Step 4: 2-Dehydro-3-deoxy-6-phospho-D-gluconate <=> D-Glyceraldehyde 3-phosphate + Pyruvate (R05605, EC 4.1.2.14). Catalysed by 2-dehydro-3-deoxyphosphogluconate aldolase / (4S)-4-hydroxy-2-oxoglutarate aldolase: eda (LY632_13300).

## CAM (Crassulacean acid metabolism), light (module M00169, complete in this genome)
Step 1: (S)-Malate <=> Pyruvate + CO2. (S)-Malate + NADP+ <=> Pyruvate + CO2 + NADPH + H+ (R00216, EC 1.1.1.40). Catalysed by malate dehydrogenase (oxaloacetate-decarboxylating)(NADP+): LY632_01465.
Step 2: Pyruvate <=> Phosphoenolpyruvate. ATP + Pyruvate + Orthophosphate <=> AMP + Phosphoenolpyruvate + Diphosphate (R00206, EC 2.7.9.1). Catalysed by pyruvate, orthophosphate dikinase: ppdK (LY632_08875).

## Reductive pentose phosphate cycle (Calvin cycle) (module M00165, partly present)
Step 1: CO2 + D-Ribulose 1,5-bisphosphate <=> 3-Phospho-D-glycerate. Reaction R00024.
Step 2: 3-Phospho-D-glycerate <=> 3-Phospho-D-glyceroyl phosphate. ATP + 3-Phospho-D-glycerate <=> ADP + 3-Phospho-D-glyceroyl phosphate (R01512, EC 2.7.2.3). Catalysed by phosphoglycerate kinase: LY632_09540.
Step 3: 3-Phospho-D-glyceroyl phosphate <=> D-Glyceraldehyde 3-phosphate. D-Glyceraldehyde 3-phosphate + Orthophosphate + NAD+ <=> 3-Phospho-D-glyceroyl phosphate + NADH + H+ (R01061, EC 1.2.1.12). Catalysed by glyceraldehyde 3-phosphate dehydrogenase (phosphorylating): gap (LY632_09545).
Step 4: D-Glyceraldehyde 3-phosphate <=> Glycerone phosphate (R01015, EC 5.3.1.1). Catalysed by triosephosphate isomerase (TIM): tpiA (LY632_08310).
Step 5: D-Glyceraldehyde 3-phosphate + Glycerone phosphate <=> D-Fructose 1,6-bisphosphate. D-Fructose 1,6-bisphosphate <=> Glycerone phosphate + D-Glyceraldehyde 3-phosphate (R01068, EC 4.1.2.13). Catalysed by fructose-bisphosphate aldolase, class I: LY632_09525.
Step 6: D-Fructose 1,6-bisphosphate <=> D-Fructose 6-phosphate. D-Fructose 1,6-bisphosphate + H2O <=> D-Fructose 6-phosphate + Orthophosphate (R00762, EC 3.1.3.11). Catalysed by fructose-1,6-bisphosphatase II / sedoheptulose-1,7-bisphosphatase: glpX (LY632_03365).
Step 7: D-Fructose 6-phosphate + D-Glyceraldehyde 3-phosphate <=> D-Erythrose 4-phosphate + D-Xylulose 5-phosphate. Reaction R01067 (tkt), as in step 1 of module M00007.
Step 8: D-Erythrose 4-phosphate + Glycerone phosphate <=> Sedoheptulose 1,7-bisphosphate. Sedoheptulose 1,7-bisphosphate <=> Glycerone phosphate + D-Erythrose 4-phosphate (R01829, EC 4.1.2.13). Catalysed by fructose-bisphosphate aldolase, class I: LY632_09525.
Step 9: From the product of step 7: D-Erythrose 4-phosphate + D-Fructose 6-phosphate <=> Sedoheptulose 7-phosphate + D-Glyceraldehyde 3-phosphate. Reaction R08575 (fsa), as in step 2 of module M00007.
Step 10: From the product of step 8: Sedoheptulose 1,7-bisphosphate <=> Sedoheptulose 7-phosphate. Sedoheptulose 1,7-bisphosphate + H2O <=> Sedoheptulose 7-phosphate + Orthophosphate (R01845, EC 3.1.3.11, 3.1.3.37). Catalysed by fructose-1,6-bisphosphatase II / sedoheptulose-1,7-bisphosphatase: glpX.
Step 11: Sedoheptulose 7-phosphate + D-Glyceraldehyde 3-phosphate <=> D-Ribose 5-phosphate + D-Xylulose 5-phosphate. Reaction R01641 (tkt), as in step 3 of module M00007.
Step 12: D-Ribose 5-phosphate <=> D-Ribulose 5-phosphate. Reaction R01056 (rpiB), as in step 5 of module M00007.
Step 13: From the product of step 11: D-Xylulose 5-phosphate <=> D-Ribulose 5-phosphate. Reaction R01529 (rpe), as in step 4 of module M00007.
Step 14: D-Ribulose 5-phosphate <=> D-Ribulose 1,5-bisphosphate. Reaction R01523.

## Reductive citrate cycle (Arnon-Buchanan cycle) (module M00173, partly present)
Step 1: Acetyl-CoA <=> Pyruvate. 2 Reduced ferredoxin + Acetyl-CoA + CO2 + 2 H+ <=> 2 Oxidized ferredoxin + Pyruvate + CoA (R01196, EC 1.2.7.11). Catalysed by 2-oxoglutarate/2-oxoacid ferredoxin oxidoreductase subunit alpha: LY632_07735; 2-oxoglutarate/2-oxoacid ferredoxin oxidoreductase subunit beta: LY632_07740.
Step 2: Pyruvate <=> Phosphoenolpyruvate. Reaction R00206 (ppdK), as in step 2 of module M00169.
Step 3: Phosphoenolpyruvate <=> Oxaloacetate. Reaction R00345.
Step 4: Oxaloacetate <=> (S)-Malate. (S)-Malate + NAD+ <=> Oxaloacetate + NADH + H+ (R00342, EC 1.1.1.37). Catalysed by malate dehydrogenase: mdh (LY632_06845).
Step 5: (S)-Malate <=> Fumarate. (S)-Malate <=> Fumarate + H2O (R01082, EC 4.2.1.2). Catalysed by fumarate hydratase, class I: LY632_02500.
Step 6: Fumarate <=> Succinate. Quinone + Succinate <=> Hydroquinone + Fumarate (R02164, EC 1.3.5.1). Catalysed by succinate dehydrogenase flavoprotein subunit: sdhA (LY632_07665); succinate dehydrogenase iron-sulfur subunit: LY632_08000; succinate dehydrogenase cytochrome b subunit: sdhC (LY632_07655); succinate dehydrogenase membrane anchor subunit: sdhD (LY632_07660).
Step 7: Succinate <=> Succinyl-CoA. ATP + Succinate + CoA <=> ADP + Orthophosphate + Succinyl-CoA (R00405, EC 6.2.1.5). Catalysed by succinyl-CoA synthetase alpha subunit: sucD (LY632_06835); succinyl-CoA synthetase beta subunit: sucC (LY632_03120).
Step 8: Succinyl-CoA <=> 2-Oxoglutarate. 2 Reduced ferredoxin + Succinyl-CoA + CO2 + 2 H+ <=> 2 Oxidized ferredoxin + 2-Oxoglutarate + CoA (R01197, EC 1.2.7.11, 1.2.7.3). Catalysed by 2-oxoglutarate/2-oxoacid ferredoxin oxidoreductase subunit alpha: LY632_07735; 2-oxoglutarate/2-oxoacid ferredoxin oxidoreductase subunit beta: LY632_07740.
Step 9: 2-Oxoglutarate <=> Isocitrate. Isocitrate + NADP+ <=> 2-Oxoglutarate + CO2 + NADPH + H+ (R00267, EC 1.1.1.42). Catalysed by isocitrate dehydrogenase: LY632_07085.
Step 10: Isocitrate <=> cis-Aconitate. Isocitrate <=> cis-Aconitate + H2O (R01900, EC 4.2.1.3). Catalysed by aconitate hydratase A / 2-methylisocitrate dehydratase: acnA (LY632_14145).
Step 11: cis-Aconitate <=> Citrate. Citrate <=> cis-Aconitate + H2O (R01325, EC 4.2.1.3). Catalysed by aconitate hydratase A / 2-methylisocitrate dehydratase: acnA.
Step 12: Citrate <=> (3S)-Citryl-CoA. Reaction R01322.
Step 13: (3S)-Citryl-CoA <=> Oxaloacetate + Acetyl-CoA. Reaction R00354.

## Pentose phosphate pathway (Pentose phosphate cycle) (module M00004, partly present)
Step 1: beta-D-Glucose 6-phosphate <=> D-Glucono-1,5-lactone 6-phosphate. Reaction R02736 (zwf), as in step 1 of module M00008. Alternatively: beta-D-Glucose 6-phosphate + NAD+ <=> D-Glucono-1,5-lactone 6-phosphate + NADH + H+ (R10907, EC 1.1.1.363). Catalysed by glucose-6-phosphate 1-dehydrogenase: zwf.
Step 2: D-Glucono-1,5-lactone 6-phosphate <=> 6-Phospho-D-gluconate. Reaction R02035.
Step 3: 6-Phospho-D-gluconate <=> D-Ribulose 5-phosphate. Reaction R01528 or R10221.
Step 4: D-Ribulose 5-phosphate <=> D-Xylulose 5-phosphate. Reaction R01529 (rpe), as in step 4 of module M00007.
Step 5: From the product of step 3: D-Ribulose 5-phosphate <=> D-Ribose 5-phosphate. Reaction R01056 (rpiB), as in step 5 of module M00007.
Step 6: D-Ribose 5-phosphate + D-Xylulose 5-phosphate <=> Sedoheptulose 7-phosphate + D-Glyceraldehyde 3-phosphate. Reaction R01641 (tkt), as in step 3 of module M00007.
Step 7: Sedoheptulose 7-phosphate + D-Glyceraldehyde 3-phosphate <=> D-Erythrose 4-phosphate + D-Fructose 6-phosphate. Reaction R08575 (fsa), as in step 2 of module M00007.
Step 8: D-Erythrose 4-phosphate + D-Xylulose 5-phosphate <=> D-Fructose 6-phosphate + D-Glyceraldehyde 3-phosphate. Reaction R01067 (tkt), as in step 1 of module M00007.
Step 9: D-Fructose 6-phosphate <=> alpha-D-Glucose 6-phosphate. alpha-D-Glucose 6-phosphate <=> D-Fructose 6-phosphate (R13199, EC 5.3.1.9). Catalysed by glucose-6-phosphate isomerase: pgi (LY632_09930).
Step 10: alpha-D-Glucose 6-phosphate <=> beta-D-Glucose 6-phosphate (R02739, EC 5.3.1.9). Catalysed by glucose-6-phosphate isomerase: pgi.

## Assimilatory nitrate reduction, nitrate => ammonia (module M00531, partly present)
Step 1: Nitrate <=> Nitrite. Reaction R00791 or R00794 or R00796 or R00798.
Step 2: Nitrite <=> Ammonia. Ammonia + 3 NAD+ + 2 H2O <=> Nitrite + 3 NADH + 3 H+ (R00787, EC 1.7.1.4). Catalysed by nitrite reductase [NAD(P)H] small subunit: nirD (LY632_00995); nitrite reductase [NAD(P)H] large subunit: nirB (LY632_01000). Alternatively: Ammonia + 3 NADP+ + 2 H2O <=> Nitrite + 3 NADPH + 3 H+ (R00789, EC 1.7.1.4). Catalysed by nitrite reductase [NAD(P)H] small subunit: nirD; nitrite reductase [NAD(P)H] large subunit: nirB.

## Further reactions
- Acetyl-CoA <=> Malonyl-CoA. ATP + Acetyl-CoA + HCO3- <=> ADP + Orthophosphate + Malonyl-CoA (R00742, EC 6.4.1.2). Catalysed by acetyl-CoA carboxylase, biotin carboxylase subunit: accC (LY632_11170); acetyl-CoA carboxylase carboxyl transferase subunit alpha: LY632_09805; acetyl-CoA carboxylase carboxyl transferase subunit beta: accD (LY632_07180); acetyl-CoA carboxylase biotin carboxyl carrier protein: accB (LY632_11165).
- 3-Hydroxypropionyl-CoA <=> Propenoyl-CoA. 3-Hydroxypropionyl-CoA <=> Propenoyl-CoA + H2O (R03045, EC 4.2.1.17). Catalysed by enoyl-CoA hydratase: LY632_13780.
- (S)-Methylmalonyl-CoA <=> (R)-Methylmalonyl-CoA. (R)-Methylmalonyl-CoA <=> (S)-Methylmalonyl-CoA (R02765, EC 5.1.99.1). Catalysed by methylmalonyl-CoA/ethylmalonyl-CoA epimerase: mce (LY632_09880).
- (R)-Methylmalonyl-CoA <=> Succinyl-CoA (R00833, EC 5.4.99.2). Catalysed by methylmalonyl-CoA mutase: scpA (LY632_09865).
- Crotonoyl-CoA <=> (S)-3-Hydroxybutanoyl-CoA. (S)-3-Hydroxybutanoyl-CoA <=> Crotonoyl-CoA + H2O (R03026, EC 4.2.1.17). Catalysed by enoyl-CoA hydratase: LY632_13780.
- (S)-3-Hydroxybutanoyl-CoA <=> Acetoacetyl-CoA. (S)-3-Hydroxybutanoyl-CoA + NAD+ <=> Acetoacetyl-CoA + NADH + H+ (R01975, EC 1.1.1.35). Catalysed by 3-hydroxyacyl-CoA dehydrogenase: LY632_13485.
- Acetoacetyl-CoA <=> Acetyl-CoA. 2 Acetyl-CoA <=> CoA + Acetoacetyl-CoA (R00238, EC 2.3.1.16, 2.3.1.9). Catalysed by acetyl-CoA C-acetyltransferase: LY632_00275, LY632_03520, LY632_03590, LY632_08085, LY632_12775, LY632_13520.
- Acetoacetyl-CoA <=> (R)-3-Hydroxybutanoyl-CoA. (R)-3-Hydroxybutanoyl-CoA + NADP+ <=> Acetoacetyl-CoA + NADPH + H+ (R01977, EC 1.1.1.36). Catalysed by acetoacetyl-CoA reductase: phbB (LY632_01910).
- (2S)-Ethylmalonyl-CoA <=> (2R)-Ethylmalonyl-CoA (R09979, EC 5.1.99.1). Catalysed by methylmalonyl-CoA/ethylmalonyl-CoA epimerase: mce.
- Oxaloacetate + Acetyl-CoA <=> Citrate. Citrate + CoA <=> Acetyl-CoA + H2O + Oxaloacetate (R00351, EC 2.3.3.1). Catalysed by citrate synthase: LY632_08245.
- Isocitrate <=> Oxalosuccinate. Isocitrate + NADP+ <=> Oxalosuccinate + NADPH + H+ (R01899, EC 1.1.1.42). Catalysed by isocitrate dehydrogenase: LY632_07085.
- Oxalosuccinate <=> 2-Oxoglutarate. Oxalosuccinate <=> 2-Oxoglutarate + CO2 (R00268, EC 1.1.1.42). Catalysed by isocitrate dehydrogenase: LY632_07085.
- 2-Oxoglutarate <=> L-Glutamate. L-Glutamate + NADP+ + H2O <=> 2-Oxoglutarate + Ammonia + NADPH + H+ (R00248, EC 1.4.1.13). Catalysed by glutamate synthase (NADPH) large chain: gltB (LY632_03490).
- 5-Oxopentanoate <=> Glutarate. 5-Oxopentanoate + NAD+ + H2O <=> Glutarate + NADH + H+ (R02401, EC 1.2.1.20). Catalysed by succinate-semialdehyde dehydrogenase / glutarate-semialdehyde dehydrogenase: LY632_04240.
- Glutaryl-CoA <=> Crotonoyl-CoA. Glutaryl-CoA + Electron-transferring flavoprotein <=> Crotonoyl-CoA + Reduced electron-transferring flavoprotein + CO2 (R02488, EC 1.3.8.6). Catalysed by glutaryl-CoA dehydrogenase: LY632_05565.
- 2-Phospho-D-glycerate <=> Phosphoenolpyruvate. 2-Phospho-D-glycerate <=> Phosphoenolpyruvate + H2O (R00658, EC 4.2.1.11). Catalysed by enolase 1/2/3: eno (LY632_09015).
- trans-Cinnamate <=> cis-3-(3-Carboxyethenyl)-3,5-cyclohexadiene-1,2-diol. trans-Cinnamate + Oxygen + NADH + H+ <=> cis-3-(3-Carboxyethenyl)-3,5-cyclohexadiene-1,2-diol + NAD+ (R06783, EC 1.14.12.19). Catalysed by 3-phenylpropionate/trans-cinnamate dioxygenase ferredoxin reductase component: LY632_02045.
- 2-(1,2-Epoxy-1,2-dihydrophenyl)acetyl-CoA <=> 2-Oxepin-2(3H)-ylideneacetyl-CoA (R09837, EC 5.3.3.18). Catalysed by 2-(1,2-epoxy-1,2-dihydrophenyl)acetyl-CoA isomerase: LY632_09875.
- 3-Oxo-5,6-dehydrosuberyl-CoA <=> 5-Carboxy-2-pentenoyl-CoA. 3-Oxo-5,6-dehydrosuberyl-CoA + CoA <=> 5-Carboxy-2-pentenoyl-CoA + Acetyl-CoA (R09839, EC 2.3.1.223). Catalysed by 2-(1,2-epoxy-1,2-dihydrophenyl)acetyl-CoA isomerase: LY632_09875.
- 5-Carboxy-2-pentenoyl-CoA <=> (3S)-3-Hydroxyadipyl-CoA. 5-Carboxy-2-pentenoyl-CoA + H2O <=> (3S)-3-Hydroxyadipyl-CoA (R06942, EC 4.2.1.17). Catalysed by enoyl-CoA hydratase: LY632_13780.
- (3S)-3-Hydroxyadipyl-CoA <=> 3-Oxoadipyl-CoA. (3S)-3-Hydroxyadipyl-CoA + NAD+ <=> 3-Oxoadipyl-CoA + NADH + H+ (R06941, EC 1.1.1.157). Catalysed by 3-hydroxybutyryl-CoA dehydrogenase: LY632_01485.
- 3-Oxoadipyl-CoA <=> Succinyl-CoA. Succinyl-CoA + Acetyl-CoA <=> CoA + 3-Oxoadipyl-CoA (R00829, EC 2.3.1.16). Catalysed by acetyl-CoA acyltransferase: LY632_03520, LY632_12775.
- Acetate <=> Acetyl-CoA. ATP + Acetate + CoA <=> AMP + Diphosphate + Acetyl-CoA (R00235, EC 6.2.1.1). Catalysed by acetyl-CoA synthetase: acs (LY632_10125).
- 10-Formyltetrahydrofolate <=> 5,10-Methenyltetrahydrofolate. 5,10-Methenyltetrahydrofolate + H2O <=> 10-Formyltetrahydrofolate + H+ (R01655, EC 3.5.4.9). Catalysed by methylenetetrahydrofolate dehydrogenase (NADP+) / methenyltetrahydrofolate cyclohydrolase: folD (LY632_04085).
- 5,10-Methenyltetrahydrofolate <=> 5,10-Methylenetetrahydrofolate. 5,10-Methylenetetrahydrofolate + NADP+ <=> 5,10-Methenyltetrahydrofolate + NADPH (R01220, EC 1.5.1.5). Catalysed by methylenetetrahydrofolate dehydrogenase (NADP+) / methenyltetrahydrofolate cyclohydrolase: folD.
- 5,10-Methylenetetrahydrofolate <=> 5-Methyltetrahydrofolate. 5-Methyltetrahydrofolate + NAD+ <=> 5,10-Methylenetetrahydrofolate + NADH + H+ (R07168, EC 1.5.1.54). Catalysed by methylenetetrahydrofolate reductase (NADH): metF (LY632_13845).
- (2R)-3-Sulfolactate <=> 3-Sulfopyruvate. (2R)-3-Sulfolactate + NAD+ <=> 3-Sulfopyruvate + NADH + H+ (R07136, EC 1.1.1.37). Catalysed by malate dehydrogenase: mdh.
- Oxaloacetate <=> Phosphoenolpyruvate. ATP + Oxaloacetate <=> ADP + Phosphoenolpyruvate + CO2 (R00341, EC 4.1.1.49). Catalysed by phosphoenolpyruvate carboxykinase (ATP): LY632_12055.
- Sulfate <=> Adenylyl sulfate. ATP + Sulfate <=> Diphosphate + Adenylyl sulfate (R00529, EC 2.7.7.4). Catalysed by bifunctional enzyme CysN/CysC: cysN (LY632_03270); sulfate adenylyltransferase subunit 2: cysD (LY632_03275).
- Adenylyl sulfate <=> 3'-Phosphoadenylyl sulfate. ATP + Adenylyl sulfate <=> ADP + 3'-Phosphoadenylyl sulfate (R00509, EC 2.7.1.25). Catalysed by bifunctional enzyme CysN/CysC: cysN.
- 3-(Methylthio)propanoyl-CoA <=> 3-(Methylthio)acryloyl-CoA. 3-(Methylthio)propanoyl-CoA + Acceptor <=> 3-(Methylthio)acryloyl-CoA + Reduced acceptor (R11130, EC 1.3.99.41). Catalysed by 3-(methylsulfanyl)propanoyl-CoA dehydrogenase: LY632_08850.
- (Z)-But-2-ene-1,2,3-tricarboxylate <=> (2S,3R)-3-Hydroxybutane-1,2,3-tricarboxylate. (2S,3R)-3-Hydroxybutane-1,2,3-tricarboxylate <=> (Z)-But-2-ene-1,2,3-tricarboxylate + H2O (R04425, EC 4.2.1.99). Catalysed by aconitate hydratase A / 2-methylisocitrate dehydratase: acnA.
- Fumarate + Acetoacetate <=> 4-Fumarylacetoacetate. Acetoacetate + Fumarate <=> 4-Fumarylacetoacetate + H2O (R01364, EC 3.7.1.2). Catalysed by fumarylacetoacetate (FAA) hydrolase: LY632_05555.
- Pyruvate <=> Phosphoenolpyruvate. ATP + Pyruvate <=> ADP + Phosphoenolpyruvate (R00200, EC 2.7.1.40). Catalysed by pyruvate kinase: pyk (LY632_01200).
- Pyruvate <=> Acetyl-CoA. Pyruvate + CoA + NAD+ <=> Acetyl-CoA + CO2 + NADH + H+ (R00209, EC 1.2.1.104). Catalysed by pyruvate dehydrogenase E1 component subunit alpha: pdhA (LY632_08385); pyruvate dehydrogenase E1 component subunit beta: LY632_08390; dihydrolipoyl dehydrogenase: lpdA (LY632_06810), lpdA (LY632_08615); pyruvate dehydrogenase E2 component (dihydrolipoyllysine-residue acetyltransferase): LY632_08625.
- Succinate semialdehyde <=> Succinate. Succinate semialdehyde + NAD+ + H2O <=> Succinate + NADH + H+ (R00713, EC 1.2.1.16). Catalysed by succinate-semialdehyde dehydrogenase / glutarate-semialdehyde dehydrogenase: LY632_04240.
- Succinate semialdehyde <=> Succinate. Succinate semialdehyde + NADP+ + H2O <=> Succinate + NADPH + H+ (R00714, EC 1.2.1.16, 1.2.1.79). Catalysed by succinate-semialdehyde dehydrogenase / glutarate-semialdehyde dehydrogenase: LY632_04240.
- (S)-3-Hydroxybutanoyl-CoA <=> Acetoacetyl-CoA. (S)-3-Hydroxybutanoyl-CoA + NADP+ <=> Acetoacetyl-CoA + NADPH + H+ (R01976, EC 1.1.1.157). Catalysed by 3-hydroxybutyryl-CoA dehydrogenase: LY632_01485.
- L-Glutamate <=> L-Glutamine. 2 L-Glutamate + NADP+ <=> L-Glutamine + 2-Oxoglutarate + NADPH + H+ (R00114, EC 1.4.1.13). Catalysed by glutamate synthase (NADPH) large chain: gltB.
- L-Glutamate <=> 2-Oxoglutarate. L-Glutamate + NAD+ + H2O <=> 2-Oxoglutarate + Ammonia + NADH + H+ (R00243, EC 1.4.1.2). Catalysed by glutamate dehydrogenase: LY632_02040.
- 2-Oxoglutarate <=> Succinyl-CoA. 2-Oxoglutarate + CoA + NAD+ <=> Succinyl-CoA + CO2 + NADH + H+ (R08549, EC 1.2.1.105). Catalysed by 2-oxoglutarate dehydrogenase E1 component: LY632_06825; dihydrolipoyl dehydrogenase: lpdA; 2-oxoglutarate dehydrogenase E2 component (dihydrolipoamide succinyltransferase): odhB (LY632_06820).
- L-Glutamate <=> L-Glutamyl-tRNA(Glu). tRNA(Glu) + L-Glutamate + ATP <=> L-Glutamyl-tRNA(Glu) + Diphosphate + AMP (R05578, EC 6.1.1.17). Catalysed by glutamyl-tRNA synthetase: gltX (LY632_01215), gltX (LY632_08250).
- 5-Aminolevulinate <=> Porphobilinogen. 2 5-Aminolevulinate <=> Porphobilinogen + 2 H2O (R00036, EC 4.2.1.24). Catalysed by porphobilinogen synthase: hemB (LY632_02770).
- Porphobilinogen <=> Hydroxymethylbilane. 4 Porphobilinogen + H2O <=> Hydroxymethylbilane + 4 Ammonia (R00084, EC 2.5.1.61). Catalysed by hydroxymethylbilane synthase: hemC (LY632_05605).
- Uroporphyrinogen III <=> Precorrin 2. 2 S-Adenosyl-L-methionine + Uroporphyrinogen III <=> 2 S-Adenosyl-L-homocysteine + Precorrin 2 (R03194, EC 2.1.1.107). Catalysed by uroporphyrin-III C-methyltransferase: cobA (LY632_00990).
- Isocitrate <=> Glyoxylate. Isocitrate <=> Succinate + Glyoxylate (R00479, EC 4.1.3.1). Catalysed by isocitrate/methylisocitrate lyase: LY632_09460.
- 3-Phospho-D-glycerate <=> 3-Phosphonooxypyruvate. 3-Phospho-D-glycerate + NAD+ <=> 3-Phosphonooxypyruvate + NADH + H+ (R01513, EC 1.1.1.95). Catalysed by D-3-phosphoglycerate dehydrogenase / 2-oxoglutarate reductase: serA (LY632_12225).
- L-Serine <=> O-Acetyl-L-serine. L-Serine + Acetyl-CoA <=> O-Acetyl-L-serine + CoA (R00586, EC 2.3.1.30). Catalysed by serine O-acetyltransferase: LY632_05950.
- Hydrogen sulfide + O-Acetyl-L-serine <=> Acetate + L-Cysteine. O-Acetyl-L-serine + Hydrogen sulfide <=> L-Cysteine + Acetate (R00897, EC 2.5.1.47). Catalysed by cysteine synthase: cysK (LY632_08840).
- 2-Phospho-D-glycerate <=> 3-Phospho-D-glycerate (R01518, EC 5.4.2.11). Catalysed by 2,3-bisphosphoglycerate-dependent phosphoglycerate mutase: gpmA (LY632_03180).
- alpha-D-Glucose 6-phosphate <=> beta-D-Fructose 6-phosphate (R02740, EC 5.3.1.9). Catalysed by glucose-6-phosphate isomerase: pgi.
- 4-Maleylacetoacetate <=> 4-Fumarylacetoacetate (R03181, EC 5.2.1.2). Catalysed by maleylacetoacetate isomerase: maiA (LY632_05560).
- S-(Hydroxymethyl)glutathione <=> S-Formylglutathione. S-(Hydroxymethyl)glutathione + NAD+ <=> S-Formylglutathione + NADH + H+ (R06983, EC 1.1.1.284). Catalysed by S-(hydroxymethyl)glutathione dehydrogenase / alcohol dehydrogenase: LY632_04225, LY632_04960.
- S-Formylglutathione <=> Formate. S-Formylglutathione + H2O <=> Formate + Glutathione (R00527, EC 3.1.2.12). Catalysed by S-formylglutathione hydrolase: fghA (LY632_04210).
- L-Aspartate 4-semialdehyde <=> (2S,4S)-4-Hydroxy-2,3,4,5-tetrahydrodipicolinate. L-Aspartate 4-semialdehyde + Pyruvate <=> (2S,4S)-4-Hydroxy-2,3,4,5-tetrahydrodipicolinate + H2O (R10147, EC 4.3.3.7). Catalysed by 4-hydroxy-tetrahydrodipicolinate synthase: dapA (LY632_07020).
- 3-Hydroxypimeloyl-CoA <=> 3-Oxopimeloyl-CoA. 3-Hydroxypimeloyl-CoA + NAD+ <=> 3-Oxopimeloyl-CoA + NADH + H+ (R05305, EC 1.1.1.35). Catalysed by 3-hydroxyacyl-CoA dehydrogenase: LY632_13485.
- 3-Oxopimeloyl-CoA <=> Glutaryl-CoA. 3-Oxopimeloyl-CoA + CoA <=> Glutaryl-CoA + Acetyl-CoA (R05586, EC 2.3.1.16). Catalysed by acetyl-CoA acyltransferase: LY632_03520, LY632_12775.
- Ammonia <=> L-Glutamine. ATP + L-Glutamate + Ammonia <=> ADP + Orthophosphate + L-Glutamine (R00253, EC 6.3.1.2). Catalysed by glutamine synthetase: glnA (LY632_12585).
- Acrylic acid <=> Acrylamide. Acrylic acid + Ammonia <=> Acrylamide + H2O (R05551, EC 3.5.1.4). Catalysed by amidase: LY632_06790, LY632_13115.
- 3'-Phosphoadenylyl sulfate <=> Adenylyl sulfate. 3'-Phosphoadenylyl sulfate + H2O <=> Adenylyl sulfate + Orthophosphate (R00508, EC 3.1.3.7). Catalysed by 3'(2'), 5'-bisphosphate nucleotidase: LY632_03265.
- O-Succinyl-L-homoserine + Hydrogen sulfide <=> L-Homocysteine + Succinate (R01288, EC 2.5.1.-). Catalysed by O-succinylhomoserine sulfhydrylase: LY632_06510.
- O-Phospho-L-serine <=> L-Serine. O-Phospho-L-serine + H2O <=> L-Serine + Orthophosphate (R00582, EC 3.1.3.3). Catalysed by phosphoserine phosphatase: serB (LY632_09250).
- Ethanol <=> Acetaldehyde. Ethanol + NADP+ <=> Acetaldehyde + NADPH + H+ (R00746, EC 1.1.1.2). Catalysed by alcohol dehydrogenase (NADP+): LY632_04575.
- Ethanol <=> Acetaldehyde. Ethanol + NAD+ <=> Acetaldehyde + NADH + H+ (R00754, EC 1.1.1.1). Catalysed by S-(hydroxymethyl)glutathione dehydrogenase / alcohol dehydrogenase: LY632_04225, LY632_04960.
- D-Fructose 1-phosphate <=> Glycerone phosphate. D-Fructose 1-phosphate <=> Glycerone phosphate + D-Glyceraldehyde (R02568, EC 4.1.2.13). Catalysed by fructose-bisphosphate aldolase, class I: LY632_09525.
- alpha-D-Glucose <=> beta-D-Glucose (R01602, EC 5.1.3.3). Catalysed by aldose 1-epimerase: LY632_10185.
- beta-D-Glucose <=> beta-D-Glucose 6-phosphate. ATP + beta-D-Glucose <=> ADP + beta-D-Glucose 6-phosphate (R01600, EC 2.7.1.2). Catalysed by glucokinase: glk (LY632_13295).
- alpha-D-Glucose <=> alpha-D-Glucose 6-phosphate. ATP + alpha-D-Glucose <=> ADP + alpha-D-Glucose 6-phosphate (R01786, EC 2.7.1.2). Catalysed by glucokinase: glk.
- L-Homoserine <=> O-Phospho-L-homoserine. ATP + L-Homoserine <=> ADP + O-Phospho-L-homoserine (R01771, EC 2.7.1.39). Catalysed by homoserine kinase type II: thrB (LY632_12695).
- O-Phospho-L-homoserine <=> L-Threonine. O-Phospho-L-homoserine + H2O <=> L-Threonine + Orthophosphate (R01466, EC 4.2.3.1). Catalysed by threonine synthase: thrC (LY632_11435).
- N-Succinyl-LL-2,6-diaminoheptanedioate <=> LL-2,6-Diaminoheptanedioate. N-Succinyl-LL-2,6-diaminoheptanedioate + H2O <=> Succinate + LL-2,6-Diaminoheptanedioate (R02734, EC 3.5.1.18). Catalysed by succinyl-diaminopimelate desuccinylase: dapE (LY632_00045).
- LL-2,6-Diaminoheptanedioate <=> meso-2,6-Diaminoheptanedioate (R02735, EC 5.1.1.7). Catalysed by diaminopimelate epimerase: dapF (LY632_10350).
- meso-2,6-Diaminoheptanedioate <=> L-Lysine. meso-2,6-Diaminoheptanedioate <=> L-Lysine + CO2 (R00451, EC 4.1.1.20). Catalysed by diaminopimelate decarboxylase: lysA (LY632_12175).
- D-Allose 6-phosphate <=> D-Allulose 6-phosphate (R09030, EC 5.3.1.6). Catalysed by ribose 5-phosphate isomerase B: rpiB.
- 7-Methyl-3-oxo-6-octenoyl-CoA <=> 5-Methylhex-4-enoyl-CoA + Acetyl-CoA. 7-Methyl-3-oxo-6-octenoyl-CoA + CoA <=> 5-Methylhex-4-enoyl-CoA + Acetyl-CoA (R08091, EC 2.3.1.16). Catalysed by acetyl-CoA acyltransferase: LY632_03520, LY632_12775.
- (2E)-5-Methylhexa-2,4-dienoyl-CoA <=> 3-Hydroxy-5-methylhex-4-enoyl-CoA. (2E)-5-Methylhexa-2,4-dienoyl-CoA + H2O <=> 3-Hydroxy-5-methylhex-4-enoyl-CoA (R08093, EC 4.2.1.17). Catalysed by enoyl-CoA hydratase: LY632_13780.
- 5-Methyl-3-oxo-4-hexenoyl-CoA <=> 3-Methylcrotonyl-CoA. 5-Methyl-3-oxo-4-hexenoyl-CoA + CoA <=> 3-Methylcrotonyl-CoA + Acetyl-CoA (R08095, EC 2.3.1.16). Catalysed by acetyl-CoA acyltransferase: LY632_03520, LY632_12775.
- 2,3,4,5-Tetrahydrodipicolinate <=> (2S,4S)-4-Hydroxy-2,3,4,5-tetrahydrodipicolinate. 2,3,4,5-Tetrahydrodipicolinate + NAD+ + H2O <=> (2S,4S)-4-Hydroxy-2,3,4,5-tetrahydrodipicolinate + NADH + H+ (R04198, EC 1.17.1.8). Catalysed by 4-hydroxy-tetrahydrodipicolinate reductase: dapB (LY632_00025).
- 2,3,4,5-Tetrahydrodipicolinate <=> (2S,4S)-4-Hydroxy-2,3,4,5-tetrahydrodipicolinate. 2,3,4,5-Tetrahydrodipicolinate + NADP+ + H2O <=> (2S,4S)-4-Hydroxy-2,3,4,5-tetrahydrodipicolinate + NADPH + H+ (R04199, EC 1.17.1.8). Catalysed by 4-hydroxy-tetrahydrodipicolinate reductase: dapB.
- Protoanemonin <=> cis-Acetylacrylate. Protoanemonin + H2O <=> cis-Acetylacrylate (R05510, EC 3.1.1.45). Catalysed by carboxymethylenebutenolidase: LY632_01110, LY632_02630.
- 2,3,4,5-Tetrahydrodipicolinate <=> N-Succinyl-2-L-amino-6-oxoheptanedioate. Succinyl-CoA + 2,3,4,5-Tetrahydrodipicolinate + H2O <=> CoA + N-Succinyl-2-L-amino-6-oxoheptanedioate (R04365, EC 2.3.1.117). Catalysed by 2,3,4,5-tetrahydropyridine-2,6-dicarboxylate N-succinyltransferase: dapD (LY632_04945).
- cis-4-Carboxymethylenebut-2-en-4-olide <=> 2-Maleylacetate. cis-4-Carboxymethylenebut-2-en-4-olide + H2O <=> 2-Maleylacetate (R03893, EC 3.1.1.45). Catalysed by carboxymethylenebutenolidase: LY632_01110, LY632_02630.
- 1,2-Dichloroethane <=> 2-Chloroethanol. 1,2-Dichloroethane + H2O <=> 2-Chloroethanol + Hydrochloric acid (R05284, EC 3.8.1.5). Catalysed by haloalkane dehalogenase: LY632_08025.
- Chloroacetic acid <=> Glycolate. Chloroacetic acid + H2O <=> Glycolate + Hydrochloric acid (R05287, EC 3.8.1.2). Catalysed by 2-haloacid dehalogenase: LY632_00120.
- trans-1,3-Dichloropropene <=> trans-3-Chloro-2-propene-1-ol. trans-1,3-Dichloropropene + H2O <=> trans-3-Chloro-2-propene-1-ol + Hydrochloric acid (R05367, EC 3.8.1.5). Catalysed by haloalkane dehalogenase: LY632_08025.
- trans-3-Chloro-2-propene-1-ol <=> trans-3-Chloroallyl aldehyde. trans-3-Chloro-2-propene-1-ol + NAD+ <=> trans-3-Chloroallyl aldehyde + NADH + H+ (R05233, EC 1.1.1.1). Catalysed by S-(hydroxymethyl)glutathione dehydrogenase / alcohol dehydrogenase: LY632_04225, LY632_04960.
- cis-1,3-Dichloropropene <=> cis-3-Chloro-2-propene-1-ol. cis-1,3-Dichloropropene + H2O <=> cis-3-Chloro-2-propene-1-ol + Hydrochloric acid (R05368, EC 3.8.1.5). Catalysed by haloalkane dehalogenase: LY632_08025.
- cis-3-Chloro-2-propene-1-ol <=> cis-3-Chloroallyl aldehyde. cis-3-Chloro-2-propene-1-ol + NAD+ <=> cis-3-Chloroallyl aldehyde + NADH + H+ (R05234, EC 1.1.1.1). Catalysed by S-(hydroxymethyl)glutathione dehydrogenase / alcohol dehydrogenase: LY632_04225, LY632_04960.
- 1,3,4,6-Tetrachloro-1,4-cyclohexadiene <=> 2,4,5-Trichloro-2,5-cyclohexadiene-1-ol. 1,3,4,6-Tetrachloro-1,4-cyclohexadiene + H2O <=> 2,4,5-Trichloro-2,5-cyclohexadiene-1-ol + Hydrochloric acid (R05369, EC 3.8.1.5). Catalysed by haloalkane dehalogenase: LY632_08025.
- 2,4,5-Trichloro-2,5-cyclohexadiene-1-ol <=> 2,5-Dichloro-2,5-cyclohexadiene-1,4-diol. 2,4,5-Trichloro-2,5-cyclohexadiene-1-ol + H2O <=> 2,5-Dichloro-2,5-cyclohexadiene-1,4-diol + Hydrochloric acid (R05370, EC 3.8.1.5). Catalysed by haloalkane dehalogenase: LY632_08025.
- Benzoylacetyl-CoA <=> Benzoyl-CoA. Benzoylacetyl-CoA + CoA <=> Benzoyl-CoA + Acetyl-CoA (R05506, EC 2.3.1.16). Catalysed by acetyl-CoA acyltransferase: LY632_03520, LY632_12775.
- Phenylpropanoate <=> cis-3-(Carboxy-ethyl)-3,5-cyclo-hexadiene-1,2-diol. Phenylpropanoate + Oxygen + NADH + H+ <=> cis-3-(Carboxy-ethyl)-3,5-cyclo-hexadiene-1,2-diol + NAD+ (R06782, EC 1.14.12.19). Catalysed by 3-phenylpropionate/trans-cinnamate dioxygenase ferredoxin reductase component: LY632_02045.
- cis-2-Chloro-4-carboxymethylenebut-2-en-1,4-olide <=> 2-Chloromaleylacetate. cis-2-Chloro-4-carboxymethylenebut-2-en-1,4-olide + H2O <=> 2-Chloromaleylacetate (R05511, EC 3.1.1.45). Catalysed by carboxymethylenebutenolidase: LY632_01110, LY632_02630.
- trans-4-Carboxymethylenebut-2-en-4-olide <=> 2-Maleylacetate. trans-4-Carboxymethylenebut-2-en-4-olide + H2O <=> 2-Maleylacetate (R06838, EC 3.1.1.45). Catalysed by carboxymethylenebutenolidase: LY632_01110, LY632_02630.
- 2,5-Dichloro-carboxymethylenebut-2-en-4-olide <=> 2,5-Dichloro-4-oxohex-2-enedioate. 2,5-Dichloro-carboxymethylenebut-2-en-4-olide + H2O <=> 2,5-Dichloro-4-oxohex-2-enedioate (R06835, EC 3.1.1.45). Catalysed by carboxymethylenebutenolidase: LY632_01110, LY632_02630.
- 1-Hydroxymethylnaphthalene <=> 1-Naphthaldehyde. 1-Hydroxymethylnaphthalene + NAD+ <=> 1-Naphthaldehyde + NADH + H+ (R06917, EC 1.1.1.1). Catalysed by S-(hydroxymethyl)glutathione dehydrogenase / alcohol dehydrogenase: LY632_04225, LY632_04960.
- (2-Naphthyl)methanol <=> 2-Naphthaldehyde. (2-Naphthyl)methanol + NAD+ <=> 2-Naphthaldehyde + NADH + H+ (R06927, EC 1.1.1.1). Catalysed by S-(hydroxymethyl)glutathione dehydrogenase / alcohol dehydrogenase: LY632_04225, LY632_04960.
- 2-Phenylacetamide <=> Phenylacetic acid. 2-Phenylacetamide + H2O <=> Phenylacetic acid + Ammonia (R02540, EC 3.5.1.4). Catalysed by amidase: LY632_06790, LY632_13115.
- Phenylacetonitrile <=> Phenylacetic acid. Phenylacetonitrile + 2 H2O <=> Phenylacetic acid + Ammonia (R07855, EC 3.5.5.1). Catalysed by nitrilase: LY632_07350.
- beta-1,2,3,4,5,6-Hexachlorocyclohexane <=> beta-2,3,4,5,6-Pentachlorocyclohexanol. beta-1,2,3,4,5,6-Hexachlorocyclohexane + H2O <=> beta-2,3,4,5,6-Pentachlorocyclohexanol + Hydrochloric acid (R07669, EC 3.8.1.5). Catalysed by haloalkane dehalogenase: LY632_08025.
- beta-2,3,4,5,6-Pentachlorocyclohexanol <=> beta-2,3,5,6-Tetrachloro-1,4-cyclohexanediol. beta-2,3,4,5,6-Pentachlorocyclohexanol + H2O <=> beta-2,3,5,6-Tetrachloro-1,4-cyclohexanediol + Hydrochloric acid (R07670, EC 3.8.1.5). Catalysed by haloalkane dehalogenase: LY632_08025.
- Thiobenzamide <=> Thiobenzamide S-oxide. Thiobenzamide + Oxygen + NADPH + H+ <=> Thiobenzamide S-oxide + NADP+ + H2O (R07836, EC 1.14.13.-). Catalysed by monooxygenase: LY632_04550.
- Thiobenzamide S-oxide <=> Thiobenzamide S,S-dioxide. Thiobenzamide S-oxide + NADPH + H+ + Oxygen <=> Thiobenzamide S,S-dioxide + NADP+ + H2O (R07837, EC 1.14.13.-). Catalysed by monooxygenase: LY632_04550.
- Benzonitrile <=> Benzoate. Benzonitrile + 2 H2O <=> Benzoate + Ammonia (R05591, EC 3.5.5.1). Catalysed by nitrilase: LY632_07350.
- Benzamide <=> Benzoate. Benzamide + H2O <=> Benzoate + Ammonia (R05590, EC 3.5.1.4). Catalysed by amidase: LY632_06790, LY632_13115.
- 5-Fluoromuconolactone <=> 2-Maleylacetate. 5-Fluoromuconolactone + H2O <=> 2-Maleylacetate + Hydrofluoric acid (R08120, EC 3.1.1.45). Catalysed by carboxymethylenebutenolidase: LY632_01110, LY632_02630.
- 4-Fluoromuconolactone <=> 2-Maleylacetate. 4-Fluoromuconolactone + H2O <=> 2-Maleylacetate + Hydrofluoric acid (R08121, EC 3.1.1.45). Catalysed by carboxymethylenebutenolidase: LY632_01110, LY632_02630.
- 2,3,5-Trichlorodienelactone <=> 2,3,5-Trichloromaleylacetate. 2,3,5-Trichlorodienelactone + H2O <=> 2,3,5-Trichloromaleylacetate (R09136, EC 3.1.1.45). Catalysed by carboxymethylenebutenolidase: LY632_01110, LY632_02630.
- 3-Chloro-2-methyldienelactone <=> 3-Chloro-2-methylmaleylacetate. 3-Chloro-2-methyldienelactone + H2O <=> 3-Chloro-2-methylmaleylacetate (R09220, EC 3.1.1.45). Catalysed by carboxymethylenebutenolidase: LY632_01110, LY632_02630.
- 2-Chloro-5-methyl-cis-dienelactone <=> 2-Chloro-5-methylmaleylacetate. 2-Chloro-5-methyl-cis-dienelactone + H2O <=> 2-Chloro-5-methylmaleylacetate (R09222, EC 3.1.1.45). Catalysed by carboxymethylenebutenolidase: LY632_01110, LY632_02630.
- 3,24-Dioxocholest-4-en-26-oyl-CoA <=> 3-Oxochol-4-en-24-oyl-CoA. 3,24-Dioxocholest-4-en-26-oyl-CoA + CoA <=> 3-Oxochol-4-en-24-oyl-CoA + Propanoyl-CoA (R13467, EC 2.3.1.16). Catalysed by acetyl-CoA acyltransferase: LY632_03520, LY632_12775.
- 3,22-Dioxochol-4-en-24-oyl-CoA <=> 3-Oxopregnene-20-carboxyl-CoA. 3,22-Dioxochol-4-en-24-oyl-CoA + CoA <=> 3-Oxopregnene-20-carboxyl-CoA + Acetyl-CoA (R13471, EC 2.3.1.16). Catalysed by acetyl-CoA acyltransferase: LY632_03520, LY632_12775.
- 3-[(3aS,4S,5R,7aS)-5-Hydroxy-7a-methyl-1-oxooctahydro-1H-inden-4-yl]-3-oxopropanoyl-CoA <=> (3aS,4S,5R,7aS)-5-Hydroxy-7a-methyl-1-oxooctahydro-1H-indene-4-carboxyl-CoA + Acetyl-CoA. 3-[(3aS,4S,5R,7aS)-5-Hydroxy-7a-methyl-1-oxooctahydro-1H-inden-4-yl]-3-oxopropanoyl-CoA + CoA <=> (3aS,4S,5R,7aS)-5-Hydroxy-7a-methyl-1-oxooctahydro-1H-indene-4-carboxyl-CoA + Acetyl-CoA (R13479, EC 2.3.1.16). Catalysed by acetyl-CoA acyltransferase: LY632_03520, LY632_12775.
- 9-Carboxy-6-methyl-3,7-dioxononanoyl-CoA <=> 7-Carboxy-4-methyl-5-oxoheptanoyl-CoA. 9-Carboxy-6-methyl-3,7-dioxononanoyl-CoA + CoA <=> 7-Carboxy-4-methyl-5-oxoheptanoyl-CoA + Acetyl-CoA (R13483, EC 2.3.1.16). Catalysed by acetyl-CoA acyltransferase: LY632_03520, LY632_12775.

## Other genes on the map
- LY632_12000: ferredoxin, 2Fe-2S [K04755]
- LY632_12515: ferredoxin, 2Fe-2S [K04755]

## Modules complete in this genome
- Pentose phosphate pathway, non-oxidative phase, fructose-6P => ribose-5P (M00007)
- Entner-Doudoroff pathway, glucose-6P => glyceraldehyde-3P + pyruvate (M00008)
- CAM (Crassulacean acid metabolism), light (M00169)
